Reactions with no subsystem in an organism or community that the file does not name (part 3 of 5)
Subsystem of SR_LR (itsamit/BovineGut), a genome-scale metabolic model of an organism or community that the file does not name. It holds 724 reactions and 411 genes.

- 2 H+ + ocdca + Glycerol-3-phosphate -> H2O + 2-octadecanoyl-sn-glycerol 3-phosphate in the c0sr. Lysophospholipase L2 (2-acylglycerophosphotidate, n-C18:0) (EC 3.1.1.5), encoded by unknown gene.
- 2-octadecanoyl-sn-glycerol 3-phosphate + H+ + ocdca -> H2O + 1,2-dioctadecanoyl-sn-glycerol 3-phosphate in the c0sr. Phospholipase A1 (phosphatidate, n-C18:0) (periplasm) (EC 3.1.1.32), encoded by unknown gene.
- 1,2-dioctadecanoyl-sn-glycerol 3-phosphate + CTP <-> CDP-1,2-dioctadecanoylglycerol + PPi + H+ in the c0sr. CDP-diacylglycerol synthetase (n-C18:0) (EC 2.7.7.41), encoded by fig|6666666.1104745.peg.1135.
- L-Serine + CDP-1,2-dioctadecanoylglycerol -> CMP + 2 H+ + phosphatidylserine dioctadecanoyl in the c0sr. Phosphatidylserine syntase (n-C18:0) (EC 2.7.8.8), encoded by fig|6666666.1104745.peg.2291.
- phosphatidylserine dioctadecanoyl + 2 H+ <-> phosphatidylethanolamine dioctadecanoyl + CO2 in the c0sr. Phosphatidylserine decarboxylase (n-C18:0) (EC 4.1.1.65), encoded by fig|6666666.1104745.peg.2290.
- ATP + heptosyl-heptosyl-kdo2-lipidA -> 4 H+ + phospho-heptosyl-heptosyl-kdo2-lipidA + ADP in the c0sr. LPS heptose kinase I (LPS core synthesis), encoded by unknown gene.
- phospho-heptosyl-heptosyl-kdo2-lipidA + ADP-L-glycero-D-manno-heptose -> ADP + heptosyl-phospho-heptosyl-heptosyl-kdo2-lipidA in the c0sr. heptosyltransferase III (LPS core synthesis), encoded by unknown gene.
- heptosyl-phospho-heptosyl-heptosyl-kdo2-lipidA + ATP -> phospho-heptosyl-phospho-heptosyl-heptosyl-kdo2-lipidA + H+ + ADP in the c0sr. LPS heptose kinase II (LPS core synthesis), encoded by unknown gene.
- phospho-heptosyl-phospho-heptosyl-heptosyl-kdo2-lipidA + CMP-KDO -> kdo-phospho-heptosyl-phospho-heptosyl-heptosyl-kdo2-lipidA + H+ + CMP in the c0sr. 3-deoxy-D-manno-octulosonic acid transferase III (LPS core biosynthesis), encoded by unknown gene.
- dTDP-rhamnose + kdo-phospho-heptosyl-phospho-heptosyl-heptosyl-kdo2-lipidA + 4 H+ -> dTDP + inner core oligosaccharide lipid A in the c0sr. rhamnosyltransferase I (LPS core biosynthesis), encoded by unknown gene.
- inner core oligosaccharide lipid A + UDP-glucose -> glucosyl-inner core oligosaccharide lipid A + UDP + 4 H+ in the c0sr. glucosyltransferase I (LPS core synthesis), encoded by unknown gene.
- glucosyl-inner core oligosaccharide lipid A + UDP-glucose -> UDP + galactosyl-glucosyl-inner core oligosaccharide lipid A in the c0sr. galactosyltransferase I (LPS core synthesis), encoded by unknown gene.
- galactosyl-glucosyl-inner core oligosaccharide lipid A + UDP-glucose -> glucosyl-galactosyl-glucosyl-inner core oligosaccharide lipid A + UDP in the c0sr. glucosyltransferase II (LPS core synthesis), encoded by unknown gene.
- UDP-glucose + glucosyl-galactosyl-glucosyl-inner core oligosaccharide lipid A -> UDP + glucosyl-glucosyl-galactosyl-glucosyl-inner core oligosaccharide lipid A in the c0sr. glucosyltransferase III (LPS core synthesis), encoded by unknown gene.
- glucosyl-glucosyl-galactosyl-glucosyl-inner core oligosaccharide lipid A + ADP-L-glycero-D-manno-heptose -> core oligosaccharide lipid A + ADP in the c0sr. heptosyltransferase IV (LPS core synthesis), encoded by unknown gene.
- Citrate <-> Isocitrate in the c0sr. citrate hydroxymutase (EC 4.2.1.3), no gene assigned.
- <-> Fe2+ in the extracellular space. cpd10515[b] exchange, no gene assigned.
- FMN + 2 H+ + 2 Cob(II)yrinate diamide <-> FMNH2 + 2 Cob(I)yrinate diamide in the c0sr. cob(II)yrinic acid-a,c-diamide:FMN oxidoreductase (EC 1.16.8.1), no gene assigned.
- <-> N2 in the extracellular space. cpd00528[b] exchange, no gene assigned.
- <-> Cellulose in the extracellular space. cpd11746[b] exchange, no gene assigned.
- Cellulose + H2O -> Cellodextrin in the extracellular space. cellulosebreakdown1, encoded by celZ.
- Cellodextrin + H2O -> 2 CELB in the extracellular space. cellulosebreakdown2, encoded by celY.
- CELB + H2O -> 2 D-Glucose in the extracellular space. cellulosebreakdown3, encoded by bglB.
- CELB + H2O -> 2 D-Glucose in the extracellular space. cellulosebreakdown3, encoded by bglB.
- Cellodextrin + H2O -> 2 CELB in the extracellular space. cellulosebreakdown2, encoded by celY.
- 4-5-dihydroxy-2-3-pentanedione -> in the cytosol. EX_cpd08636_b, no gene assigned. Closed in the default model.
- Glycine -> in the extracellular space. EX_cpd00033_b, no gene assigned. Closed in the default model.
- Glycerol-3-phosphate -> in the extracellular space. EX_cpd00080_b, no gene assigned. Closed in the default model.
- L-Arginine -> in the extracellular space. EX_cpd00051_b, no gene assigned. Closed in the default model.
- Ornithine -> in the extracellular space. EX_cpd00064_b, no gene assigned. Closed in the default model.
- D-Serine -> in the extracellular space. EX_cpd00550_b, no gene assigned. Closed in the default model.
- L-Serine -> in the extracellular space. EX_cpd00054_b, no gene assigned. Closed in the default model.
- Allantoin -> in the extracellular space. EX_cpd01092_b, no gene assigned. Closed in the default model.
- Riboflavin <-> in the extracellular space. EX_cpd00220_b, no gene assigned.
- Cytosine -> in the extracellular space. EX_cpd00307_b, no gene assigned. Closed in the default model.
- Cys-Gly -> in the extracellular space. EX_cpd01017_b, no gene assigned. Closed in the default model.
- Gly-Leu -> in the extracellular space. EX_cpd15604_b, no gene assigned. Closed in the default model.
- CoA -> in the extracellular space. EX_cpd00010_b, no gene assigned. Closed in the default model.
- L-Valine -> in the extracellular space. EX_cpd00156_b, no gene assigned. Closed in the default model.
- Gly-Phe -> in the extracellular space. EX_cpd15605_b, no gene assigned. Closed in the default model.
- H2O + N-Acyl-L-aspartate <-> L-Aspartate + Carboxylic acid in the c0lr. N-Acyl-L-aspartate amidohydrolase (EC 3.5.1.15), encoded by fig|6666666.1104740.peg.1565.
- gly-asp-L + H2O <-> Glycine + L-Aspartate in the c0lr. aminopeptidase (EC 3.4.13.18), encoded by fig|6666666.1104740.peg.2028 or fig|6666666.1104740.peg.117.
- Gly-Phe + H2O <-> L-Phenylalanine + Glycine in the c0lr. Gly-Phe aminopeptidase (EC 3.4.11.2), encoded by fig|6666666.1104740.peg.2028 or fig|6666666.1104740.peg.117.
- L-alanylglycine + H2O <-> L-Alanine + Glycine in the c0lr. aminopeptidase (EC 3.4.13.18), encoded by fig|6666666.1104740.peg.2028 or fig|6666666.1104740.peg.117.
- Gly-Tyr + H2O <-> L-Tyrosine + Glycine in the c0lr. Gly-Try aminopeptidase (EC 3.4.11.2), encoded by fig|6666666.1104740.peg.2028 or fig|6666666.1104740.peg.117.
- Gly-Gln + H2O <-> Glycine + L-Glutamine in the c0lr. aminopeptidase (EC 3.4.13.18), encoded by fig|6666666.1104740.peg.2028 or fig|6666666.1104740.peg.117.
- Gly-Cys + H2O <-> Glycine + L-Cysteine in the c0lr. Gly-Cys aminopeptidase (EC 3.4.11.2), encoded by fig|6666666.1104740.peg.2028 or fig|6666666.1104740.peg.117.
- gly-glu-L + H2O <-> L-Glutamate + Glycine in the c0lr. methionyl aminopeptidase, encoded by fig|6666666.1104740.peg.2028 or fig|6666666.1104740.peg.117.
- 10-Formyltetrahydrofolate + ATP + L-Glutamate -> 10-Formyl-THF-L-glutamate + ADP + Phosphate + H+ in the c0lr. 10-Formyltetrahydrofolate:L-glutamate ligase (ADP-forming) (EC 6.3.2.12, 6.3.2.17), encoded by (fig|6666666.1104740.peg.281) and (fig|6666666.1104740.peg.281).
- ala-L-glu-L + H2O <-> L-Glutamate + L-Alanine in the c0lr. methionyl aminopeptidase, encoded by fig|6666666.1104740.peg.2028 or fig|6666666.1104740.peg.117.
- 4-Hydroxy-L-glutamate + 2-Oxoglutarate <-> 4-Hydroxy-2-oxoglutarate + L-Glutamate in the c0lr. 4-Hydroxy-L-glutamate:2-oxoglutarate aminotransferase (EC 2.6.1.23), encoded by fig|6666666.1104740.peg.1809 or fig|6666666.1104740.peg.1290.
- ATP + L-Glutamate + H+ <-> L-Glutamyl 1-phosphate + ADP in the c0lr. ATP:L-glutamate 1-phosphotransferase (EC 2.7.2.13), encoded by fig|6666666.1104740.peg.469.
- 0.00793966 Co2+ + 0.00793966 Sulfate + 0.00180606 glycerol teichoic acid (n=45), linked, unsubstituted + 0.00180606 tcam + 0.261005 L-Glutamine + 0.0134367 TTP + DNA replication + 0.0424026 GTP + 0.00858713 Stearoylcardiolipin (B. subtilis) + 0.0819482 L-Histidine + 0.00858713 phosphatidylethanolamine dioctadecanoyl + 0.00858713 Dianteisoheptadecanoylphosphatidylethanolamine + 0.0134367 dCTP + 0.00180606 Stearoyllipoteichoic acid (n=24), linked, N-acetyl-D-glucosamine + 0.148326 L-Asparagine + 0.00858713 Diisoheptadecanoylphosphatidylglycerol + 0.00180606 Isoheptadecanoyllipoteichoic acid (n=24), linked, D-alanine substituted + 0.00858713 Isoheptadecanoylcardiolipin (B. subtilis) + 0.0261242 CTP + 0.00180606 Peptidoglycan polymer (n subunits) + 0.00793966 Cl- + 0.0134367 dGTP + 0.186842 L-Threonine + 0.00793966 Zn2+ + 0.00180606 Anteisoheptadecanoyllipoteichoic acid (n=24), linked, unsubstituted + 0.00180606 Anteisoheptadecanoyllipoteichoic acid (n=24), linked, D-alanine substituted + 0.00793966 5-Methyltetrahydrofolate + 0.0282247 UTP + 0.00180606 Bactoprenyl diphosphate + 0.00858713 Diisoheptadecanoylphosphatidylethanolamine + 0.00180606 Anteisoheptadecanoyllipoteichoic acid (n=24), linked, N-acetyl-D-glucosamine + 0.00180606 Anteisoheptadecanoyllipoteichoic acid (n=24), linked, glucose substituted + 0.00793966 Mn2+ + 0.00180606 Stearoyllipoteichoic acid (n=24), linked, D-alanine substituted + 0.00793966 Mg + 0.00793966 Putrescine + 0.00793966 NADP + 41.2914 ATP + 0.00180606 glycerol teichoic acid (n=45), linked, glucose substituted + 0.00180606 Isoheptadecanoyllipoteichoic acid (n=24), linked, N-acetyl-D-glucosamine + 0.00180606 Isoheptadecanoyllipoteichoic acid (n=24), linked, glucose substituted + 0.0134367 dATP + 0.00858713 Anteisoheptadecanoylcardiolipin (B. subtilis) + 0.00793966 ACP + 0.00180606 Stearoyllipoteichoic acid (n=24), linked, glucose substituted + 0.00793966 Siroheme + 0.161028 L-Proline + 0.00793966 NAD + 0.00793966 Pyridoxal phosphate + 0.00180606 glycerol teichoic acid (n=45), linked, D-ala substituted + RNA transcription + 0.00793966 S-Adenosyl-L-methionine + 0.00858713 Phosphatidylglycerol dioctadecanoyl + 0.00180606 Stearoyllipoteichoic acid (n=24), linked, unsubstituted + 0.193398 L-Arginine + 0.307716 L-Valine + 0.00793966 10-Formyltetrahydrofolate + 0.11104 L-Tyrosine + 0.00793966 Cu2+ + Protein biosynthesis + 0.00793966 GSH + 0.270429 L-Isoleucine + 0.00858713 Dianteisoheptadecanoylphosphatidylglycerol + 0.00793966 K+ + 0.00793966 Ca2+ + 0.00793966 Calomide + 0.00180606 Isoheptadecanoyllipoteichoic acid (n=24), linked, unsubstituted + 0.261005 L-Glutamate + 0.148326 L-Aspartate + 0.267561 L-Alanine + 0.433506 L-Serine + 0.647391 L-Lysine + 0.409331 Glycine + 0.34746 L-Leucine + 0.00793966 FAD + 0.00793966 CoA + 0.0544956 L-Tryptophan + 0.00793966 Heme + 0.056954 L-Cysteine + 44.354 H2O -> Biomass + 0.00793966 apo-ACP + 0.00722423 Peptidoglycan polymer (n-1 subunits) + 0.184893 PPi + 0.00793966 Cobinamide + 0.00793966 Dimethylbenzimidazole + 41.257 ADP in the c0lr. GramPositiveBiomass auto biomass, no gene assigned.
- Peptidoglycan polymer (n-1 subunits) + Undecaprenyl-diphospho-N-acetylmuramoyl--N-acetylglucosamine-L-ala-D-glu-meso-2-6-diaminopimeloyl-D-ala-D-ala <-> Peptidoglycan polymer (n subunits) + Bactoprenyl diphosphate in the c0lr. Peptidoglycan subunit synthesis, encoded by fig|6666666.1104740.peg.1294 or fig|6666666.1104740.peg.1029.
- Peptidoglycan polymer (n-1 subunits) + Prenol-45n teichoic acid-alanine substituted -> glycerol teichoic acid (n=45), linked, D-ala substituted + Undecaprenylphosphate + H+ in the c0lr. Teichoic acid (D-alanine substituted) export (EC 3.6.3.40), encoded by unknown gene.
- Prenol-45n teichoic acid-glucose substituted + Peptidoglycan polymer (n-1 subunits) -> glycerol teichoic acid (n=45), linked, glucose substituted + Undecaprenylphosphate + H+ in the c0lr. Teichoic acid (glucose substituted) export (EC 3.6.3.40), encoded by unknown gene.
- Peptidoglycan polymer (n-1 subunits) + Prenol-45n teichoic acid -> glycerol teichoic acid (n=45), linked, unsubstituted + Undecaprenylphosphate + H+ in the c0lr. Teichoic acid (unsubstituted) export (EC 3.6.3.40), encoded by unknown gene.
- ala-L-Thr-L + H2O <-> L-Threonine + L-Alanine in the c0lr. methionyl aminopeptidase, encoded by fig|6666666.1104740.peg.2028 or fig|6666666.1104740.peg.117.
- Ala-Gln + H2O <-> L-Alanine + L-Glutamine in the c0lr. aminopeptidase (EC 3.4.13.18), encoded by fig|6666666.1104740.peg.2028 or fig|6666666.1104740.peg.117.
- ala-L-asp-L + H2O <-> L-Alanine + L-Aspartate in the c0lr. aminopeptidase (EC 3.4.13.18), encoded by fig|6666666.1104740.peg.2028 or fig|6666666.1104740.peg.117.
- Ala-His + H2O <-> L-Alanine + L-Histidine in the c0lr. aminopeptidase (EC 3.4.13.18), encoded by fig|6666666.1104740.peg.2028 or fig|6666666.1104740.peg.117.
- met-L-ala-L + H2O + H+ <-> L-Alanine + L-Methionine in the c0lr. methionyl aminopeptidase, encoded by fig|6666666.1104740.peg.2028 or fig|6666666.1104740.peg.117.
- Gly-Met + H2O <-> Glycine + L-Methionine in the c0lr. aminopeptidase (EC 3.4.13.18), encoded by fig|6666666.1104740.peg.2028 or fig|6666666.1104740.peg.117.
- Gly-Leu + H2O <-> Glycine + L-Leucine in the c0lr. Gly-Leu aminopeptidase (EC 3.4.11.2), encoded by fig|6666666.1104740.peg.2028 or fig|6666666.1104740.peg.117.
- Glycodeoxycholate + H2O <-> Glycine + Deoxycholate in the c0lr. Glycodeoxycholate amidohydrolase (EC 3.5.1.24), encoded by fig|6666666.1104740.peg.1235 or fig|6666666.1104740.peg.1193.
- gly-asn-L + H2O <-> Glycine + L-Asparagine in the c0lr. methionyl aminopeptidase, encoded by fig|6666666.1104740.peg.2028 or fig|6666666.1104740.peg.117.
- Taurodeoxycholate + H2O <-> Deoxycholate + Taurine in the c0lr. Taurodeoxycholate amidohydrolase (EC 3.5.1.24), encoded by fig|6666666.1104740.peg.1193 or fig|6666666.1104740.peg.1235.
- H2O + 2 NAD + L-Histidinol <-> 2 NADH + 3 H+ + L-Histidine in the c0lr. L-Histidinol:NAD+ oxidoreductase (EC 1.1.1.23), encoded by fig|6666666.1104740.peg.2012.
- 1-deoxy-D-xylulose5-phosphate + ATP + L-Tyrosine + L-Cysteine -> 4-Methyl-5--2-phosphoethyl-thiazole + 4-Hydroxy-benzylalcohol + H2O + CO2 + PPi + AMP + L-Alanine + 2 H+ in the c0lr. thiazole phosphate synthesis, encoded by unknown genes and (fig|6666666.1104740.peg.319) and unknown gene.
- O-Acylcarnitine + H2O <-> Carnitine + Carboxylic acid + H+ in the c0lr. O-Acylcarnitine acylhydrolase (EC 3.1.1.28), encoded by fig|6666666.1104740.peg.1863.
- H2O + Acyl-CoA <-> CoA + Carboxylic acid + 2 H+ in the c0lr. Acyl-CoA hydrolase (EC 3.1.2.18, 3.1.2.19, 3.1.2.20), encoded by fig|6666666.1104740.peg.554.
- Amide + H2O <-> NH3 + Carboxylic acid in the c0lr. rxn07056 (EC 3.5.1.1, 3.5.1.12, 3.5.1.19), encoded by fig|6666666.1104740.peg.103.
- Citrate <-> Isocitrate in the c0lr. citrate hydroxymutase (EC 4.2.1.3), encoded by (fig|6666666.1104740.peg.2106) and unknown genes.
- CoA + Myristoyl-ACP <-> Myristoyl-CoA + ACP in the c0lr. Acyl carrier protein acetyltransferase, encoded by fig|6666666.1104740.peg.1461.
- Octodecanoyl-ACP + CoA + H+ <-> strcoa + ACP in the c0lr. stearyl-ACP:[acyl-carrier-protein] transferase (EC 2.3.1.3), encoded by fig|6666666.1104740.peg.1461.
- CoA + 2 H+ + 13-methyl-tetra-decanoyl-ACP <-> fa3coa + ACP in the c0lr. 13-methyl-tetra-decanoyl-ACP:[acyl-carrier-protein] transferase (EC 2.3.1.0), encoded by fig|6666666.1104740.peg.1461.
- 2-Methylbutyryl-CoA + ACP <-> 2-methylbutyryl-ACP + CoA + H+ in the c0lr. 2-methylbutanoyl-CoA:[acyl-carrier-protein] transferase (EC 2.3.1.0), encoded by fig|6666666.1104740.peg.1461.
- Malonyl-acyl-carrierprotein- + 2-methylbutyryl-ACP -> 4-methyl-3-oxo-hexanoyl-ACP + CO2 + ACP in the c0lr. 4-methyl-3-oxo-hexanoyl-ACP:malonyl-[acyl-carrier-protein] C-acyltransferase (decarboxylating) (EC 2.3.1.0), encoded by (fig|6666666.1104740.peg.1463 or fig|6666666.1104740.peg.491) and (fig|6666666.1104740.peg.1459).
- Isobutyryl-CoA + ACP <-> isobutyryl-ACP + CoA + H+ in the c0lr. 2-methylpropionyl-CoA:[acyl-carrier-protein] transferase (EC 2.3.1.0), encoded by fig|6666666.1104740.peg.1461.
- Malonyl-acyl-carrierprotein- + isobutyryl-ACP -> 4-methyl-3-oxo-pentanoyl-ACP + CO2 + ACP in the c0lr. 2-methylpropionyl-ACP:malonyl-[acyl-carrier-protein] C-acyltransferase (decarboxylating) (EC 2.3.1.0), encoded by (fig|6666666.1104740.peg.1459) and (fig|6666666.1104740.peg.491 or fig|6666666.1104740.peg.1463).
- 14-methyl-hexa-decanoyl-ACP + CoA + 2 H+ <-> fa12coa + ACP in the c0lr. 14-methyl-hexa-decanoyl-ACP:[acyl-carrier-protein] transferase (EC 2.3.1.0), encoded by fig|6666666.1104740.peg.1461.
- 1-anteisoheptadecanoyl-sn-glycerol 3-phosphate + fa12coa -> H+ + CoA + 1,2-dianteisoheptadecanoyl-sn-glycerol 3-phosphate in the c0lr. anteisoheptadecanoyl-1-acylglycerol-3-phosphate O-acyltransferase (EC 2.3.1.51), encoded by unknown gene.
- 1,2-Dianteisoheptadecanoyl-sn-glycerol + ATP <-> 1,2-dianteisoheptadecanoyl-sn-glycerol 3-phosphate + ADP in the c0lr. anteisoheptadecanoyl-Diacylglycerol kinase (EC 2.7.1.107), encoded by fig|6666666.1104740.peg.822.
- CTP + 1,2-dianteisoheptadecanoyl-sn-glycerol 3-phosphate <-> PPi + H+ + CDP-1,2-dianteisoheptadecanoylglycerol in the c0lr. anteisoheptadecanoyl-phosphatidate cytidylyltransferase (EC 2.7.7.41), encoded by fig|6666666.1104740.peg.1240.
- CDP-1,2-dianteisoheptadecanoylglycerol + L-Serine -> Dianteisoheptadecanoylphosphatidylserine + CMP + 2 H+ in the c0lr. anteisoheptadecanoyl-CDPdiacylglycerol-serine O-phosphatidyltransferase (EC 2.7.8.8), encoded by fig|6666666.1104740.peg.1845.
- 2 H+ + Dianteisoheptadecanoylphosphatidylserine <-> Dianteisoheptadecanoylphosphatidylethanolamine + CO2 in the c0lr. anteisoheptadecanoyl-phosphatidylserine decarboxylase (EC 4.1.1.65), encoded by fig|6666666.1104740.peg.1846.
- Glycerol-3-phosphate + CDP-1,2-dianteisoheptadecanoylglycerol <-> CMP + Dianteisoheptadecanoylphosphatidylglycerophosphate in the c0lr. anteisoheptadecanoyl-CDPdiacylglycerol:sn-glycerol-3-phosphate 3-phosphatidyltransferase (EC 2.7.8.5), encoded by fig|6666666.1104740.peg.1852.
- Dianteisoheptadecanoylphosphatidylglycerophosphate + H2O -> Dianteisoheptadecanoylphosphatidylglycerol + Phosphate + H+ in the c0lr. anteisoheptadecanoyl-Phosphatidylglycerophosphate phosphohydrolase (EC 3.1.3.27), encoded by fig|6666666.1104740.peg.742.
- 2 Dianteisoheptadecanoylphosphatidylglycerol -> Anteisoheptadecanoylcardiolipin (B. subtilis) + Glycerol in the c0lr. anteisoheptadecanoyl-cardiolipin synthase, encoded by unknown gene.
- fa12coa + Glycerol-3-phosphate -> CoA + 1-anteisoheptadecanoyl-sn-glycerol 3-phosphate in the c0lr. anteisoheptadecanoyl-glycerol-3-phosphate O-acyltransferase (EC 2.3.1.15), encoded by unknown gene.
- CoA + 2 H+ + 12-methyl-tetra-decanoyl-ACP <-> fa4coa + ACP in the c0lr. 12-methyl-tetra-decanoyl-ACP:[acyl-carrier-protein] transferase (EC 2.3.1.0), encoded by fig|6666666.1104740.peg.1461.
- CoA + 2 H+ + 12-methyl-tridecanoyl-ACP <-> fa1coa + ACP in the c0lr. 12-methyl-tridecanoyl-ACP:[acyl-carrier-protein] transferase (EC 2.3.1.0), encoded by fig|6666666.1104740.peg.1461.
- CoA + 2 H+ + 15-methyl-hexa-decanoyl-ACP <-> fa11coa + ACP in the c0lr. 15-methyl-hexa-decanoyl-ACP:[acyl-carrier-protein] transferase (EC 2.3.1.0), encoded by fig|6666666.1104740.peg.1461.
- 1-isoheptadecanoyl-sn-glycerol 3-phosphate + fa11coa -> H+ + CoA + 1,2-diisoheptadecanoyl-sn-glycerol 3-phosphate in the c0lr. isoheptadecanoyl-1-acylglycerol-3-phosphate O-acyltransferase (EC 2.3.1.51), encoded by unknown gene.
- 1,2-Diisoheptadecanoyl-sn-glycerol + ATP <-> 1,2-diisoheptadecanoyl-sn-glycerol 3-phosphate + ADP in the c0lr. isoheptadecanoyl-Diacylglycerol kinase (EC 2.7.1.107), encoded by fig|6666666.1104740.peg.822.
- CTP + 1,2-diisoheptadecanoyl-sn-glycerol 3-phosphate <-> PPi + H+ + CDP-1,2-diisoheptadecanoylglycerol in the c0lr. isoheptadecanoyl-phosphatidate cytidylyltransferase (EC 2.7.7.41), encoded by fig|6666666.1104740.peg.1240.
- CDP-1,2-diisoheptadecanoylglycerol + L-Serine -> Diisoheptadecanoylphosphatidylserine + CMP + 2 H+ in the c0lr. isoheptadecanoyl-CDPdiacylglycerol-serine O-phosphatidyltransferase (EC 2.7.8.8), encoded by fig|6666666.1104740.peg.1845.
- 2 H+ + Diisoheptadecanoylphosphatidylserine <-> Diisoheptadecanoylphosphatidylethanolamine + CO2 in the c0lr. isoheptadecanoyl-phosphatidylserine decarboxylase (EC 4.1.1.65), encoded by fig|6666666.1104740.peg.1846.
- Glycerol-3-phosphate + CDP-1,2-diisoheptadecanoylglycerol <-> CMP + Diisoheptadecanoylphosphatidylglycerophosphate in the c0lr. isoheptadecanoyl-CDPdiacylglycerol:sn-glycerol-3-phosphate 3-phosphatidyltransferase (EC 2.7.8.5), encoded by fig|6666666.1104740.peg.1852.
- Diisoheptadecanoylphosphatidylglycerophosphate + H2O -> Diisoheptadecanoylphosphatidylglycerol + Phosphate + H+ in the c0lr. isoheptadecanoyl-Phosphatidylglycerophosphate phosphohydrolase (EC 3.1.3.27), encoded by fig|6666666.1104740.peg.742.
- 2 Diisoheptadecanoylphosphatidylglycerol -> Isoheptadecanoylcardiolipin (B. subtilis) + Glycerol in the c0lr. isoheptadecanoyl-cardiolipin synthase, encoded by unknown gene.
- Glycerol-3-phosphate + fa11coa -> CoA + 1-isoheptadecanoyl-sn-glycerol 3-phosphate in the c0lr. isoheptadecanoyl-glycerol-3-phosphate O-acyltransferase (EC 2.3.1.15), encoded by unknown gene.
- CoA + 2 H+ + 14-methyl-pentadecanoyl-ACP <-> fa6coa + ACP in the c0lr. 14-methyl-pentadecanoyl-ACP:[acyl-carrier-protein] transferase (EC 2.3.1.0), encoded by fig|6666666.1104740.peg.1461.
- Isovaleryl-CoA + ACP <-> CoA + H+ + isovaleryl-ACP in the c0lr. 3-methylbutanoyl-CoA:[acyl-carrier-protein] transferase (EC 2.3.1.0), encoded by fig|6666666.1104740.peg.1461.
- isovaleryl-ACP + Malonyl-acyl-carrierprotein- -> 5-methyl-3-oxo-hexanoyl-ACP + CO2 + ACP in the c0lr. 3-methylbutanoyl-ACP:malonyl-[acyl-carrier-protein] C-acyltransferase (decarboxylating) (EC 2.3.1.0), encoded by (fig|6666666.1104740.peg.1459) and (fig|6666666.1104740.peg.1463 or fig|6666666.1104740.peg.491).
- NADPH + 5-methyl-3-oxo-hexanoyl-ACP + H+ -> NADP + 5-methyl-3-hydroxy-hexanoyl-ACP in the c0lr. 5-methyl-3-oxo-hexanoyl-ACP:NADP+ oxidoreductase (EC 1.1.1.0), encoded by unknown gene.
- 5-methyl-3-hydroxy-hexanoyl-ACP -> 5-methyl-trans-hex-2-enoyl-ACP + H2O in the c0lr. 5-methyl-3-hydroxy-hexanoyl-ACP hydro-lyase (EC 4.2.1.0), encoded by unknown gene.
- 5-methyl-trans-hex-2-enoyl-ACP + NADH + H+ -> NAD + 5-methyl-hexanoyl-ACP in the c0lr. 5-methyl-trans-hex-2-enoyl-ACP:NAD+ oxidoreductase (A-specific) (EC 1.3.1.0), encoded by fig|6666666.1104740.peg.1453.
- 5-methyl-hexanoyl-ACP + Malonyl-acyl-carrierprotein- -> 7-methyl-3-oxo-octanoyl-ACP + CO2 + ACP in the c0lr. 5-methyl-hexanoyl-ACP:malonyl-[acyl-carrier-protein] C-acyltransferase (decarboxylating) (EC 2.3.1.0), encoded by (fig|6666666.1104740.peg.1459) and (fig|6666666.1104740.peg.491 or fig|6666666.1104740.peg.1463).
- NADPH + H+ + 7-methyl-3-oxo-octanoyl-ACP -> 7-methyl-3-hydroxy-octanoyl-ACP + NADP in the c0lr. 7-methyl-3-oxo-octanoyl-ACP:NADP+ oxidoreductase (EC 1.1.1.0), encoded by unknown gene.
- 7-methyl-3-hydroxy-octanoyl-ACP -> H2O + 7-methyl-trans-oct-2-enoyl-ACP in the c0lr. 7-methyl-3-hydroxy-octanoyl-ACP hydro-lyase (EC 4.2.1.0), encoded by unknown gene.
- NADH + 7-methyl-trans-oct-2-enoyl-ACP + H+ -> NAD + 7-methyl-octanoyl-ACP in the c0lr. 7-methyl-trans-oct-2-enoyl-ACP:NAD+ oxidoreductase (A-specific) (EC 1.3.1.0), encoded by fig|6666666.1104740.peg.1453.
- Malonyl-acyl-carrierprotein- + 7-methyl-octanoyl-ACP -> 9-methyl-3-oxo-decanoyl-ACP + CO2 + ACP in the c0lr. 7-methyl-octanoyl-ACP:malonyl-[acyl-carrier-protein] C-acyltransferase (decarboxylating) (EC 2.3.1.0), encoded by (fig|6666666.1104740.peg.1463 or fig|6666666.1104740.peg.491) and (fig|6666666.1104740.peg.1459).
- H+ + 9-methyl-3-oxo-decanoyl-ACP + NADPH -> 9-methyl-3-hydroxy-decanoyl-ACP + NADP in the c0lr. 9-methyl-3-oxo-decanoyl-ACP:NADP+ oxidoreductase (EC 1.1.1.0), encoded by unknown gene.
- 9-methyl-3-hydroxy-decanoyl-ACP -> H2O + 9-methyl-trans-dec-2-enoyl-ACP in the c0lr. 9-methyl-3-hydroxy-decanoyl-ACP hydro-lyase (EC 4.2.1.0), encoded by unknown gene.
- 9-methyl-trans-dec-2-enoyl-ACP + NADH + H+ -> NAD + 9-methyl-decanoyl-ACP in the c0lr. 9-methyl-trans-dec-2-enoyl-ACP:NAD+ oxidoreductase (A-specific) (EC 1.3.1.0), encoded by fig|6666666.1104740.peg.1453.
- 9-methyl-decanoyl-ACP + Malonyl-acyl-carrierprotein- -> 11-methyl-3-oxo-dodecanoyl-ACP + CO2 + ACP in the c0lr. 9-methyl-decanoyl-ACP:malonyl-[acyl-carrier-protein] C-acyltransferase (decarboxylating) (EC 2.3.1.0), encoded by (fig|6666666.1104740.peg.491 or fig|6666666.1104740.peg.1463) and (fig|6666666.1104740.peg.1459).
- NADPH + H+ + 11-methyl-3-oxo-dodecanoyl-ACP -> 11-methyl-3-hydroxy-dodecanoyl-ACP + NADP in the c0lr. 11-methyl-3-oxo-dodecanoyl-ACP:NADP+ oxidoreductase (EC 1.1.1.0), encoded by unknown gene.
- 11-methyl-3-hydroxy-dodecanoyl-ACP -> 11-methyl-trans-dodec-2-enoyl-ACP + H2O in the c0lr. 11-methyl-3-hydroxy-dodecanoyl-ACP hydro-lyase (EC 4.2.1.0), encoded by unknown gene.
- 11-methyl-trans-dodec-2-enoyl-ACP + NADH + H+ -> NAD + 11-methyl-dodecanoyl-ACP in the c0lr. 11-methyl-trans-dodec-2-enoyl-ACP:NAD+ oxidoreductase (A-specific) (EC 1.3.1.0), encoded by fig|6666666.1104740.peg.1453.
- 11-methyl-dodecanoyl-ACP + Malonyl-acyl-carrierprotein- -> 13-methyl-3-oxo-tetra-decanoyl-ACP + CO2 + ACP in the c0lr. 11-methyl-dodecanoyl-ACP:malonyl-[acyl-carrier-protein] C-acyltransferase (decarboxylating) (EC 2.3.1.0), encoded by (fig|6666666.1104740.peg.1459) and (fig|6666666.1104740.peg.491 or fig|6666666.1104740.peg.1463).
- NADPH + 13-methyl-3-oxo-tetra-decanoyl-ACP + H+ -> 13-methyl-3-hydroxy-tetra-decanoyl-ACP + NADP in the c0lr. 13-methyl-3-oxo-tetra-decanoyl-ACP:NADP+ oxidoreductase (EC 1.1.1.0), encoded by unknown gene.
- 13-methyl-3-hydroxy-tetra-decanoyl-ACP -> 13-methyl-trans-tetra-dec-2-enoyl-ACP + H2O in the c0lr. 13-methyl-3-hydroxy-tetra-decanoyl-ACP hydro-lyase (EC 4.2.1.0), encoded by unknown gene.
- 13-methyl-trans-tetra-dec-2-enoyl-ACP + NADH + H+ -> NAD + 13-methyl-tetra-decanoyl-ACP in the c0lr. 13-methyl-trans-tetra-dec-2-enoyl-ACP:NAD+ oxidoreductase (A-specific) (EC 1.3.1.0), encoded by fig|6666666.1104740.peg.1453.
- 13-methyl-tetra-decanoyl-ACP + Malonyl-acyl-carrierprotein- -> 15-methyl-3-oxo-hexa-decanoyl-ACP + CO2 + ACP in the c0lr. 13-methyl-tetra-decanoyl-ACP:malonyl-[acyl-carrier-protein] C-acyltransferase (decarboxylating) (EC 2.3.1.0), encoded by (fig|6666666.1104740.peg.1463 or fig|6666666.1104740.peg.491) and (fig|6666666.1104740.peg.1459).
- NADPH + H+ + 15-methyl-3-oxo-hexa-decanoyl-ACP -> 15-methyl-3-hydroxy-hexa-decanoyl-ACP + NADP in the c0lr. 15-methyl-3-oxo-hexa-decanoyl-ACP:NADP+ oxidoreductase (EC 1.1.1.0), encoded by unknown gene.
- 15-methyl-3-hydroxy-hexa-decanoyl-ACP -> H2O + 15-methyl-trans-hexa-dec-2-enoyl-ACP in the c0lr. 15-methyl-3-hydroxy-hexa-decanoyl-ACP hydro-lyase (EC 4.2.1.0), encoded by unknown gene.
- 15-methyl-trans-hexa-dec-2-enoyl-ACP + NADH + H+ -> 15-methyl-hexa-decanoyl-ACP + NAD in the c0lr. 15-methyl-trans-hexa-dec-2-enoyl-ACP:NAD+ oxidoreductase (A-specific) (EC 1.3.1.0), encoded by fig|6666666.1104740.peg.1453.
- H+ + 4-methyl-3-oxo-hexanoyl-ACP + NADPH -> 4-methyl-3-hydroxy-hexanoyl-ACP + NADP in the c0lr. 4-methyl-3-oxo-hexanoyl-ACP:NADP+ oxidoreductase (EC 1.1.1.0), encoded by unknown gene.
- 4-methyl-3-hydroxy-hexanoyl-ACP -> H2O + 4-methyl-trans-hex-2-enoyl-ACP in the c0lr. 4-methyl-3-hydroxy-hexanoyl-ACP hydro-lyase (EC 4.2.1.0), encoded by unknown gene.
- 4-methyl-trans-hex-2-enoyl-ACP + NADH + H+ -> NAD + 4-methyl-hexanoyl-ACP in the c0lr. 4-methyl-trans-hex-2-enoyl-ACP:NAD+ oxidoreductase (A-specific) (EC 1.3.1.0), encoded by fig|6666666.1104740.peg.1453.
- 4-methyl-hexanoyl-ACP + Malonyl-acyl-carrierprotein- -> 6-methyl-3-oxo-octanoyl-ACP + CO2 + ACP in the c0lr. 4-methyl-hexanoyl-ACP:malonyl-[acyl-carrier-protein] C-acyltransferase (decarboxylating) (EC 2.3.1.0), encoded by (fig|6666666.1104740.peg.1463 or fig|6666666.1104740.peg.491) and (fig|6666666.1104740.peg.1459).
- H+ + 6-methyl-3-oxo-octanoyl-ACP + NADPH -> 6-methyl-3-hydroxy-octanoyl-ACP + NADP in the c0lr. 6-methyl-3-oxo-octanoyl-ACP:NADP+ oxidoreductase (EC 1.1.1.0), encoded by unknown gene.
- 6-methyl-3-hydroxy-octanoyl-ACP -> H2O + 6-methyl-trans-oct-2-enoyl-ACP in the c0lr. 6-methyl-3-hydroxy-octanoyl-ACP hydro-lyase (EC 4.2.1.0), encoded by unknown gene.
- 6-methyl-trans-oct-2-enoyl-ACP + NADH + H+ -> NAD + 6-methyl-octanoyl-ACP in the c0lr. 6-methyl-trans-oct-2-enoyl-ACP:NAD+ oxidoreductase (A-specific) (EC 1.3.1.0), encoded by fig|6666666.1104740.peg.1453.
- 6-methyl-octanoyl-ACP + Malonyl-acyl-carrierprotein- -> 8-methyl-3-oxo-decanoyl-ACP + CO2 + ACP in the c0lr. 6-methyl-octanoyl-ACP:malonyl-[acyl-carrier-protein] C-acyltransferase (decarboxylating) (EC 2.3.1.0), encoded by (fig|6666666.1104740.peg.1459) and (fig|6666666.1104740.peg.491 or fig|6666666.1104740.peg.1463).
- 8-methyl-3-oxo-decanoyl-ACP + H+ + NADPH -> 8-methyl-3-hydroxy-decanoyl-ACP + NADP in the c0lr. 8-methyl-3-oxo-decanoyl-ACP:NADP+ oxidoreductase (EC 1.1.1.0), encoded by unknown gene.
- 8-methyl-3-hydroxy-decanoyl-ACP -> H2O + 8-methyl-trans-dec-2-enoyl-ACP in the c0lr. 8-methyl-3-hydroxy-decanoyl-ACP hydro-lyase (EC 4.2.1.0), encoded by unknown gene.
- 8-methyl-trans-dec-2-enoyl-ACP + NADH + H+ -> 8-methyl-decanoyl-ACP + NAD in the c0lr. 8-methyl-trans-dec-2-enoyl-ACP:NAD+ oxidoreductase (A-specific) (EC 1.3.1.0), encoded by fig|6666666.1104740.peg.1453.
- Malonyl-acyl-carrierprotein- + 8-methyl-decanoyl-ACP -> 10-methyl-3-oxo-dodecanoyl-ACP + CO2 + ACP in the c0lr. 8-methyl-decanoyl-ACP:malonyl-[acyl-carrier-protein] C-acyltransferase (decarboxylating) (EC 2.3.1.0), encoded by (fig|6666666.1104740.peg.1463 or fig|6666666.1104740.peg.491) and (fig|6666666.1104740.peg.1459).
- H+ + NADPH + 10-methyl-3-oxo-dodecanoyl-ACP -> 10-methyl-3-hydroxy-dodecanoyl-ACP + NADP in the c0lr. 10-methyl-3-oxo-dodecanoyl-ACP:NADP+ oxidoreductase (EC 1.1.1.0), encoded by unknown gene.
- 10-methyl-3-hydroxy-dodecanoyl-ACP -> 10-methyl-trans-dodec-2-enoyl-ACP + H2O in the c0lr. 10-methyl-3-hydroxy-dodecanoyl-ACP hydro-lyase (EC 4.2.1.0), encoded by unknown gene.
- 10-methyl-trans-dodec-2-enoyl-ACP + NADH + H+ -> 10-methyl-dodecanoyl-ACP + NAD in the c0lr. 10-methyl-trans-dodec-2-enoyl-ACP:NAD+ oxidoreductase (A-specific) (EC 1.3.1.0), encoded by fig|6666666.1104740.peg.1453.
- Malonyl-acyl-carrierprotein- + 10-methyl-dodecanoyl-ACP -> 12-methyl-3-oxo-tetra-decanoyl-ACP + CO2 + ACP in the c0lr. 10-methyl-dodecanoyl-ACP:malonyl-[acyl-carrier-protein] C-acyltransferase (decarboxylating) (EC 2.3.1.0), encoded by (fig|6666666.1104740.peg.1459) and (fig|6666666.1104740.peg.491 or fig|6666666.1104740.peg.1463).